One subsystem of filtered-Reactions.tbl (DriesClose/Validation-PaRMMoSaHN), a genome-scale metabolic model of an organism or community that the file does not name: 5 reactions and 5 genes.

1. hydrogen-carbonate:L-glutamine amido-ligase (ADP-forming, carbamate-phosphorylating), EC 6.3.5.5, 2.7.2.9
   H2O + 2 ATP + L-Glutamine + H2CO3 → Phosphate + 2 H+ + 2 ADP + L-Glutamate + Carbamoylphosphate  (cytosol)
   Genes: EABAIN_07310 and EABAIN_08630
   KEGG R00575; MetaNetX MNXR96485

2. N2-succinyl-L-ornithine:2-oxoglutarate 5-aminotransferase, EC 2.6.1.81
   2-Oxoglutarate + N2-Succinyl-L-ornithine ⇌ L-Glutamate + N-Succinyl-L-glutamate 5-semialdehyde  (cytosol)
   Genes: EABAIN_04320
   KEGG R04217; MetaNetX MNXR104477

3. L-Citrulline:L-aspartate ligase (AMP-forming), EC 6.3.4.5
   ATP + Citrulline + L-Aspartate → PPi + 2 H+ + AMP + L-Argininosuccinate  (cytosol)
   Genes: EABAIN_00530
   MetaNetX MNXR95949

4. 2-(Nomega-L-arginino)succinate arginine-lyase (fumarate-forming), EC 4.3.2.1
   L-Argininosuccinate ⇌ L-Arginine + Fumarate  (cytosol)
   Genes: EABAIN_00535
   MetaNetX MNXR95948

5. rxn07456, EC 6.3.5.5, 2.7.2.9
   2 ATP + NH3 + H2CO3 → Phosphate + 2 H+ + 2 ADP + Carbamoylphosphate  (cytosol)
   Genes: EABAIN_07310 and EABAIN_08630
   KEGG R07641; MetaNetX MNXR96486

Genes: EABAIN_07310, EABAIN_08630, EABAIN_00535, EABAIN_00530, EABAIN_04320

Subsystem: ARGSYN-SUCC-PWY